Methionine Biosynthesis in Escherichia coli K-12
Subsystem of Escherichia coli K12 SEED model (migp11/consistency-analysis), a genome-scale metabolic model of Escherichia coli K-12. It holds 18 reactions and 15 genes.

- NAD + 5-Methyltetrahydrofolate <-> NADH + H+ + 5-10-Methylenetetrahydrofolate in the cytosol. 5-methyltetrahydrofolate:NAD+ oxidoreductase (EC 1.5.1.20), encoded by peg.3860.
- NADP + 5-Methyltetrahydrofolate <-> NADPH + H+ + 5-10-Methylenetetrahydrofolate in the cytosol. 5-methyltetrahydrofolate:NADP+ oxidoreductase (EC 1.5.1.20), encoded by peg.3860.
- NADP + L-Homoserine <-> NADPH + H+ + L-Aspartate4-semialdehyde in the cytosol. L-Homoserine:NADP+ oxidoreductase (EC 1.1.1.3), encoded by peg.2 and peg.3859.
- Acetyl-CoA + DL-Serine_C3H7NO3 -> CoA + O-Acetyl-L-serine in the cytosol. serine O-acetyltransferase (EC 2.3.1.30), encoded by peg.3543.
- H2S + O-Acetyl-L-serine -> Acetate + H+ + L-Cysteine in the cytosol. O3-Acetyl-L-serine acetate-lyase (adding hydrogen sulfide) (EC 2.5.1.47), encoded by peg.2382.
- L-Cysteine + O-Acetyl-L-homoserine <-> Acetate + H+ + Cystathionine in the cytosol. O-Acetyl-L-homoserine succinate-lyase (adding cysteine) (EC 2.5.1.49), encoded by peg.3858.
- H2S2O3 + O-Acetyl-L-serine + trdrd <-> Acetate + Sulfite + L-Cysteine + trdox in the cytosol. cysteine synthase (Thiosulfate) (EC 4.2.99.8), encoded by peg.2382.
- Succinate + H+ + Cystathionine <-> L-Cysteine + O-Succinyl-L-homoserine in the cytosol. O-Succinyl-L-homoserine succinate-lyase (adding cysteine) (EC 2.5.1.48), encoded by peg.3858.
- H2O + O-Succinyl-L-homoserine -> NH3 + Succinate + H+ + 2-Oxobutyrate in the cytosol. O-Succinyl-L-homoserine succinate-lyase (adding cysteine) (EC 2.5.1.48), encoded by peg.3858.
- H2O + Cystathionine -> NH3 + Pyruvate + Homocysteine in the cytosol. Cystathionine L-homocysteine-lyase (deaminating) (EC 4.4.1.8), encoded by peg.2956.
- Homocysteine + 5-Methyltetrahydropteroyltri-L-glutamate <-> 2-Amino-4-(methylthio)butyric acid + Tetrahydropteroyltri-L-glutamate in the cytosol. 5-Methyltetrahydropteroyltri-L-glutamate:L-homocysteine (EC 2.1.1.14), encoded by peg.3756.
- H2O + ATP + 2-Amino-4-(methylthio)butyric acid -> Phosphate + PPi + S-Adenosyl-L-methionine in the cytosol. ATP:L-methione S-adenosyltransferase (EC 2.5.1.6), encoded by peg.2893.
- S-Adenosyl-L-methionine + Homocysteine -> S-Adenosyl-homocysteine + 2-Amino-4-(methylthio)butyric acid + H+ in the cytosol. S-Adenosyl-L-methionine:L-homocysteine S-methyltransferase (EC 2.1.1.10), encoded by peg.256.
- H2O + S-Adenosyl-homocysteine <-> Adenine + S-Ribosylhomocysteine in the cytosol. S-Adenosyl-L-homocysteine homocysteinylribohydrolase (EC 3.2.2.9), encoded by peg.160.
- S-Ribosylhomocysteine <-> Homocysteine + 4-5-dihydroxy-2-3-pentanedione in the cytosol. S-(5-deoxy-D-ribos-5-yl)-L-homocysteine homocysteine-lyase (EC 4.4.1.21), encoded by peg.2646.
- Homocysteine + 5-Methyltetrahydrofolate <-> 2-Amino-4-(methylthio)butyric acid + Tetrahydrofolate in the cytosol. 5-Methyltetrahydrofolate:L-homocysteine S-methyltransferase (EC 2.1.1.13), encoded by peg.3928.
- ATP + L-Homoserine <-> ADP + O-Phospho-L-homoserine in the cytosol. ATP:L-homoserine O-phosphotransferase (EC 2.7.1.39), encoded by peg.3.
- Succinyl-CoA + L-Homoserine -> CoA + O-Succinyl-L-homoserine in the cytosol. Succinyl-CoA:L-homoserine O-succinyltransferase (EC 2.3.1.46), encoded by peg.3922.